Tryptophan metabolism in Oligella urethralis
Subsystem of 90245.4 (emmamglass/PATHGENN), a genome-scale metabolic model of Oligella urethralis. It holds 6 reactions and 10 genes.
The model file names no subsystems; reactions are grouped by the subsystem or pathway that their identifiers have in BiGG, VMH, KEGG or MetaCyc, so a group may be only a fragment of its pathway.
The model names genes by KEGG entries, such as vei:Veis_0353. These are probably homologs, not this organism's own genes.

1. Indole Acetamide Hydrolase, EC 3.5.1.4
   Indole-3-acetamide + H2O → Indoleacetate + NH3  (cytosol)
   Genes: vei:Veis_0353 or cad:Curi_c17470 or lagg:B0E33_10030

2. 3-Indoleacetonitrile aminohydrolase, EC 3.5.5.1
   3-Indoleacetonitrile + 2 H2O ⇌ NH3 + Indoleacetate  (cytosol)
   Genes: ais:BUW96_04600

3. 2-Aminomuconate Aminohydrolase, EC 3.5.99.5
   o-Aminomuconate + H2O → 4-Oxalocrotonate + NH3  (cytosol)
   Genes: pig:EGT29_23055 or dko:I596_660 or sufl:FIL70_14010

4. Acetyl-CoA:aralkylamine N-acetyltransferase, EC 2.3.1.87
   Serotonin + Acetyl-CoA → N-Acetylserotonin + CoA + H+  (cytosol)
   Genes: ssur:ATE40_014685

5. 2-Oxoadipate Dehydrogenase Complex, EC 1.2.4.2, 1.8.1.4, 2.3.1.61
   NAD + CoA + 2-Oxoadipate ⇌ NADH + CO2 + Glutaryl-CoA  (cytosol)
   Genes: our:CEQ07_02755

6. Hydorogen-peroxide:hydrogen-peroxide oxidoreductase, EC 1.11.1.21, 1.11.1.6
   2 3-Hydroxyanthranilate + 4 O2 → 2 O2- + Cinnavalininate + 2 H2O2 + 2 H+  (cytosol)
   Genes: our:CEQ07_10905

Genes: vei:Veis_0353, cad:Curi_c17470, lagg:B0E33_10030, pig:EGT29_23055, dko:I596_660, sufl:FIL70_14010, ssur:ATE40_014685, our:CEQ07_02755, our:CEQ07_10905, ais:BUW96_04600